Tryptophan metabolism in Bacillus subtilis subsp natto BEST195
Subsystem of AGORA2 Bacillus subtilis subsp natto BEST195, a genome-scale metabolic model of Bacillus subtilis subsp natto BEST195, version 2.01. It holds 9 reactions and 13 genes.

1. Acetyl Coenzyme A C-Acetyltransferase (ACACT1r), EC 2.3.1.9
   2 Acetyl-CoA ⇌ Acetoacetyl-CoA + CoA  (cytosol)
   Genes: BSNT_RS12470 or (BSNT_RS05805 or BSNT_RS16915) or (BSNT_RS05805 or BSNT_RS16915)

2. anthranilate synthase (ANS), EC 4.1.3.27
   chorismate + L-glutamine → anthranilate + L-glutamate + H+ + Pyruvate  (cytosol)
   Genes: 645657.3.3184_1.peg

3. anthranilate phosphoribosyltransferase (ANPRT), EC 2.4.2.18
   anthranilate + 5-Phospho-alpha-D-ribose 1-diphosphate → Diphosphate + N-(5-Phospho-D-ribosyl)anthranilate  (cytosol)
   Genes: 645657.3.3183_5.peg

4. phosphoribosylanthranilate isomerase (PRAI), EC 5.3.1.24
   N-(5-Phospho-D-ribosyl)anthranilate ⇌ 1-(2-Carboxyphenylamino)-1-deoxy-D-ribulose 5-phosphate  (cytosol)
   Genes: 645657.3.3181_6.peg

5. indole-3-glycerol-phosphate synthase (IGPS), EC 4.1.1.48
   1-(2-Carboxyphenylamino)-1-deoxy-D-ribulose 5-phosphate + H+ → C-(3-Indolyl)-glycerol 3-phosphate + CO2 + H2O  (cytosol)
   Genes: 645657.3.3182_9.peg

6. tryptophan synthase (indoleglycerol phosphate) (TRPS1), EC 4.2.1.20
   C-(3-Indolyl)-glycerol 3-phosphate + L-serine → Glyceraldehyde 3-phosphate + H2O + L-tryptophan  (cytosol)
   Genes: 645657.3.3179_10.peg or 645657.3.3180_11.peg

7. (1S,2R)-1-C-(indol-3-yl)glycerol 3-phosphate (TRPS3r), EC 4.2.1.20
   C-(3-Indolyl)-glycerol 3-phosphate ⇌ Glyceraldehyde 3-phosphate + Indole  (cytosol)
   Genes: BSNT_RS11575 and BSNT_RS11580

8. tryptophan synthase (indole) (TRPS2), EC 4.2.1.122, 4.2.1.20
   Indole + L-serine → H2O + L-tryptophan  (cytosol)
   Genes: BSNT_RS11580 and BSNT_RS11575

9. anthranilate synthase 2 (ANS2), EC 4.1.3.27
   chorismate + Ammonium → anthranilate + H2O + H+ + Pyruvate  (cytosol)
   Genes: BSNT_RS11600 and BSNT_RS00445

Genes: BSNT_RS12470, BSNT_RS05805, BSNT_RS16915, 645657.3.3183_5.peg, 645657.3.3184_1.peg, BSNT_RS11600, BSNT_RS00445, 645657.3.3182_9.peg, 645657.3.3181_6.peg, 645657.3.3179_10.peg, 645657.3.3180_11.peg, BSNT_RS11580, BSNT_RS11575